A KEGG organism pathway
Organism: Contarinia nasturtii (swede midge) (Eukaryotes > Animals > Insects > Diptera)
The steps and any description are KEGG's general ones. This genome's genes are matched to them by orthology.

[Reaction sequence 1]
1) Oxaloacetate + Acetyl-CoA => Citrate. Citrate + CoA <=> Acetyl-CoA + H2O + Oxaloacetate (R00351, EC 2.3.3.1). Catalysed by citrate synthase: kdn (116350565).
2) Citrate => Isocitrate. Citrate <=> cis-Aconitate + H2O (R01325, EC 4.2.1.3). Catalysed by aconitate hydratase: mAcon1 (116344745). Then: Isocitrate <=> cis-Aconitate + H2O (R01900, EC 4.2.1.3). Catalysed by aconitate hydratase: mAcon1. Alternatively: Citrate <=> Isocitrate (R01324, EC 4.2.1.3). Catalysed by aconitate hydratase: mAcon1.
3) Isocitrate => 2-Oxoglutarate. Isocitrate + NADP+ <=> Oxalosuccinate + NADPH + H+ (R01899, EC 1.1.1.42). Catalysed by isocitrate dehydrogenase: 116338719, Idh (116339370). Then: Oxalosuccinate <=> 2-Oxoglutarate + CO2 (R00268, EC 1.1.1.42). Catalysed by isocitrate dehydrogenase: 116338719, Idh. Alternatively: Isocitrate + NADP+ <=> 2-Oxoglutarate + CO2 + NADPH + H+ (R00267, EC 1.1.1.42). Catalysed by isocitrate dehydrogenase: 116338719, Idh. Alternatively: Isocitrate + NAD+ <=> 2-Oxoglutarate + CO2 + NADH + H+ (R00709, EC 1.1.1.41). Catalysed by isocitrate dehydrogenase (NAD+): Idh3b (116336766), Idh3a (116342514), Idh3g (116344643).

[Further reactions]
  3-Methyl-2-oxobutanoic acid <=> L-Valine. L-Valine + 2-Oxoglutarate <=> 3-Methyl-2-oxobutanoic acid + L-Glutamate (R01214, EC 2.6.1.42). Catalysed by branched-chain amino acid aminotransferase: Bcat (116344178).
  (S)-3-Methyl-2-oxopentanoic acid <=> L-Isoleucine. L-Isoleucine + 2-Oxoglutarate <=> (S)-3-Methyl-2-oxopentanoic acid + L-Glutamate (R02199, EC 2.6.1.42). Catalysed by branched-chain amino acid aminotransferase: Bcat.
  N-Acetylornithine => L-Ornithine. N-Acetylornithine + H2O <=> Acetate + L-Ornithine (R00669, EC 3.5.1.14). Catalysed by aminoacylase: 116341916, 116341917, 116341918, 116341944, 116341995, 116342029, 116342070, 116342071, 116342180, 116342182, 116344725.
  3-Methyl-2-oxobutanoic acid + Acetyl-CoA => alpha-Isopropylmalate. alpha-Isopropylmalate + CoA <=> Acetyl-CoA + 3-Methyl-2-oxobutanoic acid + H2O (R01213, EC 2.3.3.13). Catalysed by 2-isopropylmalate synthase: 116342046.
  2-Oxoglutarate <=> L-Glutamate. L-Alanine + 2-Oxoglutarate <=> Pyruvate + L-Glutamate (R00258, EC 2.6.1.2). Catalysed by alanine transaminase: 116343579, 116343580.
  Links 2-Oxoglutarate + L-Phenylalanine and L-Glutamate + Phenylpyruvate. L-Phenylalanine + 2-Oxoglutarate <=> Phenylpyruvate + L-Glutamate (R00694, EC 2.6.1.1). Catalysed by aspartate aminotransferase, cytoplasmic: 116341697, Got1 (116349851); aspartate aminotransferase, mitochondrial: Got2 (116340712).
  Links 2-Oxoglutarate + L-Tyrosine and L-Glutamate + 3-(4-Hydroxyphenyl)pyruvate. L-Tyrosine + 2-Oxoglutarate <=> 3-(4-Hydroxyphenyl)pyruvate + L-Glutamate (R00734, EC 2.6.1.1). Catalysed by aspartate aminotransferase, cytoplasmic: 116341697, Got1; aspartate aminotransferase, mitochondrial: Got2.
  2-Oxoglutarate => Succinyl-CoA. 2-Oxoglutarate + CoA + NAD+ <=> Succinyl-CoA + CO2 + NADH + H+ (R08549, EC 1.2.1.105). Catalysed by 2-oxoglutarate dehydrogenase E1 component: 116350934; dihydrolipoyl dehydrogenase: 116346543; 2-oxoglutarate dehydrogenase E2 component (dihydrolipoamide succinyltransferase): 116336744.
  2-Oxoadipate => Glutaryl-CoA. 2-Oxoadipate + CoA + NAD+ <=> Glutaryl-CoA + CO2 + NADH + H+ (R01933, EC 1.2.1.-). Catalysed by dihydrolipoyl dehydrogenase: 116346543; 2-oxoglutarate dehydrogenase E2 component (dihydrolipoamide succinyltransferase): 116336744; 2-oxoadipate dehydrogenase E1 component: 116345958.
  Pyruvate => Acetyl-CoA. Pyruvate + CoA + NAD+ <=> Acetyl-CoA + CO2 + NADH + H+ (R00209, EC 1.2.1.104). Catalysed by pyruvate dehydrogenase E1 component subunit alpha: 116342307, 116344804; pyruvate dehydrogenase E1 component subunit beta: Pdhb (116345787); dihydrolipoyl dehydrogenase: 116346543; pyruvate dehydrogenase E2 component (dihydrolipoyllysine-residue acetyltransferase): muc (116343309).
  3-Methyl-2-oxobutanoic acid => 2-Methylpropanoyl-CoA. 3-Methyl-2-oxobutanoic acid + CoA + NAD+ <=> 2-Methylpropanoyl-CoA + CO2 + NADH + H+ (R01210, EC 1.2.1.25). Catalysed by 2-oxoisovalerate dehydrogenase E1 component subunit alpha: BckdhA (116349699); 2-oxoisovalerate dehydrogenase E1 component subunit beta: BckdhB (116337759); dihydrolipoyl dehydrogenase: 116346543; 2-oxoisovalerate dehydrogenase E2 component (dihydrolipoyl transacylase): Dbct (116341419).
  2-Oxobutanoate <=> (S)-2-Aminobutanoate. (S)-2-Aminobutanoate + 2-Oxoglutarate <=> 2-Oxobutanoate + L-Glutamate (R10991, EC 2.6.1.42). Catalysed by branched-chain amino acid aminotransferase: Bcat.
  2-Oxobutanoate <=> (S)-2-Aminobutanoate. L-Alanine + 2-Oxobutanoate <=> Pyruvate + (S)-2-Aminobutanoate (R10992, EC 2.6.1.44). Catalysed by alanine-glyoxylate transaminase / (R)-3-amino-2-methylpropionate-pyruvate transaminase: 116341035.
  (S)-3-Methyl-2-oxopentanoic acid => (S)-2-Methylbutanoyl-CoA. (S)-3-Methyl-2-oxopentanoic acid + CoA + NAD+ <=> (S)-2-Methylbutanoyl-CoA + CO2 + NADH + H+ (R03171, EC 1.2.1.25). Catalysed by 2-oxoisovalerate dehydrogenase E1 component subunit alpha: BckdhA; 2-oxoisovalerate dehydrogenase E1 component subunit beta: BckdhB; dihydrolipoyl dehydrogenase: 116346543; 2-oxoisovalerate dehydrogenase E2 component (dihydrolipoyl transacylase): Dbct.
  Oxaloacetate <=> L-Aspartate. L-Aspartate + 2-Oxoglutarate <=> Oxaloacetate + L-Glutamate (R00355, EC 2.6.1.1). Catalysed by aspartate aminotransferase, cytoplasmic: 116341697, Got1; aspartate aminotransferase, mitochondrial: Got2.
  4-Methyl-2-oxopentanoate <=> L-Leucine. L-Leucine + 2-Oxoglutarate <=> 4-Methyl-2-oxopentanoate + L-Glutamate (R01090, EC 2.6.1.42). Catalysed by branched-chain amino acid aminotransferase: Bcat.
  4-Methyl-2-oxopentanoate => 3-Methylbutanoyl-CoA. 4-Methyl-2-oxopentanoate + CoA + NAD+ <=> 3-Methylbutanoyl-CoA + CO2 + NADH + H+ (R01651, EC 1.2.1.25). Catalysed by 2-oxoisovalerate dehydrogenase E1 component subunit alpha: BckdhA; 2-oxoisovalerate dehydrogenase E1 component subunit beta: BckdhB; dihydrolipoyl dehydrogenase: 116346543; 2-oxoisovalerate dehydrogenase E2 component (dihydrolipoyl transacylase): Dbct.
  L-Alanine <=> Pyruvate. L-Alanine + Glyoxylate <=> Pyruvate + Glycine (R00369, EC 2.6.1.44). Catalysed by alanine-glyoxylate transaminase / (R)-3-amino-2-methylpropionate-pyruvate transaminase: 116341035; alanine-glyoxylate transaminase / serine-glyoxylate transaminase / serine-pyruvate transaminase: Agxt (116339039), 116347050.
  Links 2-Oxo-5-methylthiopentanoic acid and Homomethionine. 2-Oxo-5-methylthiopentanoic acid + L-Amino acid <=> Homomethionine + 2-Oxo acid (R08622, EC 2.6.1.-). Catalysed by branched-chain amino acid aminotransferase: Bcat.
  Links 2-Oxo-6-methylthiohexanoic acid and Dihomomethionine. 2-Oxo-6-methylthiohexanoic acid + L-Amino acid <=> Dihomomethionine + 2-Oxo acid (R08626, EC 2.6.1.-). Catalysed by branched-chain amino acid aminotransferase: Bcat.

This pathway is 2-Oxocarboxylic acid metabolism - Contarinia nasturtii (swede midge).
KEGG pathway cns01210
Class: Pathway map

[Modules complete in this genome]
  Citrate cycle, first carbon oxidation, oxaloacetate => 2-oxoglutarate (M00010)
  Pyruvate oxidation, pyruvate => acetyl-CoA (M00307)
